One subsystem of GCA_000156175.1 (dienerlab/2026_strain_course), a genome-scale metabolic model of an organism or community that the file does not name: 21 reactions and 1 gene.

1. Ethanol:NAD+ oxidoreductase, EC 1.1.1.1
   NAD + Ethanol <=> H+ + NADH + Acetaldehyde  (cytosol)
   Genes: GG692710_1_471
   KEGG R00754; MetaNetX MNXR95725

2. acetaldehyde:NAD+ oxidoreductase (CoA-acetylating), EC 1.2.1.10
   NAD + CoA + Acetaldehyde <=> H+ + NADH + Acetyl-CoA  (cytosol)
   Genes: GG692710_1_471
   KEGG R00228; MetaNetX MNXR95210

3. pyruvate ferredoxin oxidoreductase, EC 1.2.7.1
   H+ + CO2 + Acetyl-CoA + 2 Reducedferredoxin <=> Pyruvate + CoA + 2 Oxidizedferredoxin  (cytosol)

4. Glycerol:NAD+ oxidoreductase, EC 1.1.1.1
   NAD + Glycerol <=> H+ + NADH + D-Glyceraldehyde  (cytosol)
   Genes: GG692710_1_471
   KEGG R01036; MetaNetX MNXR95709

5. butanal:NAD+ oxidoreductase (CoA-acylating), EC 1.2.1.10
   NAD + CoA + Butanal <=> H+ + NADH + Butyryl-CoA  (cytosol)
   Genes: GG692710_1_471
   KEGG R01172; MetaNetX MNXR96320

6. Retinol:NAD+ oxidoreductase, EC 1.1.1.1
   NAD + Retinol <=> H+ + NADH + Retinal  (cytosol)
   Genes: GG692710_1_471
   KEGG R02124; MetaNetX MNXR103439

7. (R)-Mevalonate:NAD+ oxidoreductase, EC 1.1.1.1
   NADH + Mevaldate => NAD + Mevalonic acid  (cytosol)
   Genes: GG692710_1_471
   KEGG R02246; MetaNetX MNXR107403

8. Propane-1,3-diol:NAD+ 1-oxidoreductase, EC 1.1.1.1
   H+ + NADH + Propanal <=> NAD + Optal  (cytosol)
   Genes: GG692710_1_471
   KEGG R02377; MetaNetX MNXR95727

9. Phenylethylalcohol:NAD+ oxidoreductase, EC 1.1.1.1
   NAD + 2-phenylethanol <=> H+ + NADH + alpha-Tolualdehyde  (cytosol)
   Genes: GG692710_1_471
   KEGG R02611; MetaNetX MNXR95722

10. 4-Hydroxyphenylethanol:NAD+ oxidoreductase, EC 1.1.1.1
   NAD + Tyrosol <=> H+ + NADH + 4-Hydroxyphenylacetaldehyde  (cytosol)
   Genes: GG692710_1_471
   KEGG R04304; MetaNetX MNXR108795

11. rxn03282, EC 1.1.1.1
   NAD + 5beta-Cholestane-3alpha,7alpha,26-triol <=> H+ + NADH + 3alpha,7alpha-Dihydroxy-5beta-cholestan-26-al  (cytosol)
   Genes: GG692710_1_471
   KEGG R04805; MetaNetX MNXR109129

12. 3,4-Dihydroxyphenylethyleneglycol:NAD+ oxidoreductase, EC 1.1.1.1
   NAD + 3,4-Dihydroxyphenylethyleneglycol <=> H+ + NADH + 3,4-Dihydroxymandelaldehyde  (cytosol)
   Genes: GG692710_1_471
   KEGG R04880; MetaNetX MNXR94833

13. 3-Methylbutanol:NAD(P) oxidoreductase, EC 1.1.1.1
   NAD + Isoamyl alcohol <=> H+ + NADH + 3-Methylbutanal  (cytosol)
   Genes: GG692710_1_471
   MetaNetX MNXR95720

14. 1-hydroxymethylnaphthalene:NAD+ oxidoreductase, EC 1.1.1.1
   NAD + 1-Naphthalenemethanol <=> H+ + NADH + 1-Naphthaldehyde  (cytosol)
   Genes: GG692710_1_471
   KEGG R06917; MetaNetX MNXR110642

15. (2-naphthyl)methanol:NAD+ oxidoreductase, EC 1.1.1.1
   NAD + (2-Naphthyl)methanol <=> H+ + NADH + 2-Naphthaldehyde  (cytosol)
   Genes: GG692710_1_471
   KEGG R06927; MetaNetX MNXR110652

16. Trichloroethanol:NAD+ oxidoreductase, EC 1.1.1.1
   H+ + NADH + Chloral hydrate => H2O + NAD + Trichloroethanol  (cytosol)
   Genes: GG692710_1_471
   KEGG R07105; MetaNetX MNXR110813

17. alcophosphamide:NAD+ oxidoreductase, EC 1.1.1.1
   H+ + NADH + Aldophosphamide <=> NAD + Alcophosphamide  (cytosol)
   Genes: GG692710_1_471
   KEGG R08281; MetaNetX MNXR111836

18. 2-phenyl-1,3-propanediol monocarbamate:NAD+ oxidoreductase, EC 1.1.1.1
   NAD + 2-Phenyl-1,3-propanediol monocarbamate <=> H+ + NADH + 3-Carbamoyl-2-phenylpropionaldehyde  (cytosol)
   Genes: GG692710_1_471
   KEGG R08306; MetaNetX MNXR111858

19. 4-hydroxy-5-phenyltetrahydro-1,3-oxazin-2-one:NAD+ oxidoreductase, EC 1.1.1.1
   NAD + 4-Hydroxy-5-phenyltetrahydro-1,3-oxazin-2-one <=> H+ + NADH + 5-Phenyl-1,3-oxazinane-2,4-dione  (cytosol)
   Genes: GG692710_1_471
   KEGG R08310; MetaNetX MNXR111862

20. trans-3-Chloro-2-propene-1-ol:NAD+ oxidoreductase, EC 1.1.1.1
   NAD + trans-3-Chloro-2-propene-1-ol <=> H+ + NADH + 3-Chloroallyl aldehyde  (cytosol)
   Genes: GG692710_1_471
   KEGG R05233; MetaNetX MNXR109409

21. cis-3-Chloro-2-propene-1-ol:NAD+ oxidoreductase, EC 1.1.1.1
   NAD + cis-3-Chloro-2-propene-1-ol <=> H+ + NADH + cis-3-Chloroallyl aldehyde  (cytosol)
   Genes: GG692710_1_471
   KEGG R05234; MetaNetX MNXR109410

Subsystem: pyruvate fermentation to ethanol III